# Pyrimidine metabolism - Paenibacillus sp. RUD330
KEGG pathway prud00240
Organism: Paenibacillus sp. RUD330 (Prokaryotes > Bacteria > Bacilli > Paenibacillus)
Projected from a reference pathway through KEGG orthologs, so not all of it need apply to this organism.
Only part of this genome's gene assignments is listed here.
Class: Metabolism > Nucleotide metabolism

## Pyrimidine deoxyribonucleotide biosynthesis, UDP => dTTP (module M00938, complete in this genome)
1) UDP => dUDP. dUDP + Thioredoxin disulfide + H2O <=> Thioredoxin + UDP (R02018, EC 1.17.4.1). Catalysed by ribonucleoside-diphosphate reductase beta chain: nrdF (CIC07_12215).
2) dUDP <=> dUTP. ATP + dUDP <=> ADP + dUTP (R02331, EC 2.7.4.6). Catalysed by nucleoside-diphosphate kinase: ndk (CIC07_02600).
3) dUTP => dUMP. dUTP + H2O <=> dUMP + Diphosphate (R02100, EC 3.6.1.23). Catalysed by dUTP diphosphatase: dut (CIC07_05580).
4) dUMP => dTMP. Reaction R02101 or R06613.
5) dTMP => dTDP. ATP + dTMP <=> ADP + dTDP (R02094, EC 2.7.4.9). Catalysed by dTMP kinase: CIC07_17010.
6) dTDP <=> dTTP. ATP + dTDP <=> ADP + dTTP (R02093, EC 2.7.4.6). Catalysed by nucleoside-diphosphate kinase: ndk.

## Deoxyribonucleotide biosynthesis, ADP/GDP/CDP/UDP => dATP/dGTP/dCTP/dUTP (module M00053, partly present)
1) ADP => dADP. dADP + Thioredoxin disulfide + H2O <=> Thioredoxin + ADP (R02017, EC 1.17.4.1). Catalysed by ribonucleoside-diphosphate reductase beta chain: nrdF.
2) dADP => dATP. ATP + dADP <=> ADP + dATP (R01137, EC 2.7.4.6). Catalysed by nucleoside-diphosphate kinase: ndk.
3) New starting compound: GDP => dGDP. dGDP + Thioredoxin disulfide + H2O <=> GDP + Thioredoxin (R02019, EC 1.17.4.1). Catalysed by ribonucleoside-diphosphate reductase beta chain: nrdF.
4) dGDP => dGTP. ATP + dGDP <=> ADP + dGTP (R01857, EC 2.7.4.6). Catalysed by nucleoside-diphosphate kinase: ndk.
5) New starting compound: CDP => dCDP. dCDP + Thioredoxin disulfide + H2O <=> Thioredoxin + CDP (R02024, EC 1.17.4.1). Catalysed by ribonucleoside-diphosphate reductase beta chain: nrdF.
6) dCDP <=> dCTP. ATP + dCDP <=> ADP + dCTP (R02326, EC 2.7.4.6). Catalysed by nucleoside-diphosphate kinase: ndk.
7) New starting compound: UDP => dUDP. Reaction R02018 (nrdF), as in step 1 of module M00938.
8) dUDP <=> dUTP. Reaction R02331 (ndk), as in step 2 of module M00938.

## Further reactions
* L-Glutamine => Carbamoyl phosphate. 2 ATP + L-Glutamine + HCO3- + H2O <=> 2 ADP + Orthophosphate + L-Glutamate + Carbamoyl phosphate (R00575, EC 6.3.5.5). Catalysed by carbamoyl-phosphate synthase large subunit: carB (CIC07_07080); carbamoyl-phosphate synthase small subunit: carA (CIC07_07085).
* Orotate + 5-Phospho-alpha-D-ribose 1-diphosphate <=> Orotidine 5'-phosphate. Orotidine 5'-phosphate + Diphosphate <=> Orotate + 5-Phospho-alpha-D-ribose 1-diphosphate (R01870, EC 2.4.2.10). Catalysed by orotate phosphoribosyltransferase: CIC07_07070.
* Orotidine 5'-phosphate => UMP. Orotidine 5'-phosphate <=> UMP + CO2 (R00965, EC 4.1.1.23). Catalysed by orotidine-5'-phosphate decarboxylase: pyrF (CIC07_07075).
* UDP <=> UTP. ATP + UDP <=> ADP + UTP (R00156, EC 2.7.4.6). Catalysed by nucleoside-diphosphate kinase: ndk.
* CTP <=> CDP. ATP + CDP <=> ADP + CTP (R00570, EC 2.7.4.6). Catalysed by nucleoside-diphosphate kinase: ndk.
* Uracil => UMP. UMP + Diphosphate <=> Uracil + 5-Phospho-alpha-D-ribose 1-diphosphate (R00966, EC 2.4.2.9). Catalysed by uracil phosphoribosyltransferase: upp (CIC07_14910); pyrimidine operon attenuation protein / uracil phosphoribosyltransferase: pyrR (CIC07_07100).
* UMP => Uridine. UMP + H2O <=> Uridine + Orthophosphate (R00963, EC 3.1.3.-). Catalysed by pyrimidine 5'-nucleotidase: CIC07_04945.
* Uridine => UMP. ATP + Uridine <=> ADP + UMP (R00964, EC 2.7.1.48). Catalysed by uridine kinase: udk (CIC07_13705).
* Uridine => UMP. UTP + Uridine <=> UDP + UMP (R00967). Catalysed by uridine kinase: udk.
* Uridine => UMP. GTP + Uridine <=> GDP + UMP (R00968, EC 2.7.1.48). Catalysed by uridine kinase: udk.
* Uridine => UMP. ITP + Uridine <=> IDP + UMP (R00970). Catalysed by uridine kinase: udk.
* Uridine => UMP. dGTP + Uridine <=> dGDP + UMP (R01880). Catalysed by uridine kinase: udk.
* Uridine => UMP. dTTP + Uridine <=> dTDP + UMP (R02097). Catalysed by uridine kinase: udk.
* Uridine => UMP. dCTP + Uridine <=> dCDP + UMP (R02327). Catalysed by uridine kinase: udk.
* Uridine => UMP. dUTP + Uridine <=> dUDP + UMP (R02332). Catalysed by uridine kinase: udk.
* dUMP => dUDP. ATP + dUMP <=> ADP + dUDP (R02098, EC 2.7.4.9). Catalysed by dTMP kinase: CIC07_17010.
* dUMP => Deoxyuridine. dUMP + H2O <=> Deoxyuridine + Orthophosphate (R02102, EC 3.1.3.-). Catalysed by pyrimidine 5'-nucleotidase: CIC07_04945.
* dTMP => Thymidine. dTMP + H2O <=> Thymidine + Orthophosphate (R01569, EC 3.1.3.-). Catalysed by pyrimidine 5'-nucleotidase: CIC07_04945.
* dTTP => dTMP. dTTP + H2O <=> dTMP + Diphosphate (R11323, EC 3.6.1.-). Catalysed by nucleoside triphosphate pyrophosphatase: maf (CIC07_09350).
* UTP => UMP. UTP + H2O <=> UMP + Diphosphate (R00662, EC 3.6.1.-). Catalysed by nucleoside triphosphate pyrophosphatase: maf.
* CTP => CMP. CTP + H2O <=> CMP + Diphosphate (R00515, EC 3.6.1.-). Catalysed by nucleoside triphosphate pyrophosphatase: maf.
* Cytidine => CMP. ATP + Cytidine <=> ADP + CMP (R00513, EC 2.7.1.48). Catalysed by uridine kinase: udk.
* CMP => Cytidine. CMP + H2O <=> Cytidine + Orthophosphate (R00511, EC 3.1.3.-). Catalysed by pyrimidine 5'-nucleotidase: CIC07_04945.
* Cytidine => CMP. UTP + Cytidine <=> UDP + CMP (R00516). Catalysed by uridine kinase: udk.
* dCMP => Deoxycytidine. dCMP + H2O <=> Deoxycytidine + Orthophosphate (R01664, EC 3.1.3.-). Catalysed by pyrimidine 5'-nucleotidase: CIC07_04945.
* 2'-Deoxy-5-hydroxymethylcytidine-5'-diphosphate => 2'-Deoxy-5-hydroxymethylcytidine-5'-triphosphate. 2'-Deoxy-5-hydroxymethylcytidine-5'-diphosphate + ATP <=> 2'-Deoxy-5-hydroxymethylcytidine-5'-triphosphate + ADP (R00139, EC 2.7.4.6). Catalysed by nucleoside-diphosphate kinase: ndk.
* Deoxycytidine => Deoxyuridine. Deoxycytidine + H2O <=> Deoxyuridine + Ammonia (R02485, EC 3.5.4.5). Catalysed by cytidine deaminase: cdd (CIC07_07480).
* Cytidine => CMP. GTP + Cytidine <=> GDP + CMP (R00517, EC 2.7.1.48). Catalysed by uridine kinase: udk.
* Cytidine => CMP. dATP + Cytidine <=> dADP + CMP (R01548). Catalysed by uridine kinase: udk.
* Cytidine => Uridine. Cytidine + H2O <=> Uridine + Ammonia (R01878, EC 3.5.4.5). Catalysed by cytidine deaminase: cdd.
* Cytidine => CMP. dGTP + Cytidine <=> dGDP + CMP (R02091). Catalysed by uridine kinase: udk.
* Cytidine => CMP. dCTP + Cytidine <=> dCDP + CMP (R02371). Catalysed by uridine kinase: udk.
* Cytidine => CMP. dUTP + Cytidine <=> dUDP + CMP (R02372). Catalysed by uridine kinase: udk.

## Modules complete in this genome
* Pyrimidine deoxyribonucleotide biosynthesis, UDP => dTTP (M00938)
